Citric Acid Cycle in an organism or community that the file does not name
Subsystem of SRR9275513.asm1 (Gibbons-Lab/2021_microbiome_course_data), a genome-scale metabolic model of an organism or community that the file does not name. It holds 13 reactions and 22 genes.
The model file names no subsystems; reactions are grouped by the subsystem or pathway that their identifiers have in BiGG, VMH, KEGG or MetaCyc, so a group may be only a fragment of its pathway.

1. FRD, EC 1.3.5.1
   FADH2 + Fumarate => FAD + Succinate  (cytosol)
   Genes: k141_76_76 or (k141_108_13 and k141_76_76)
   Rhea 30343, 30344; KEGG R00408; MetaNetX MNXR99636

2. Succinyl-CoA synthetase (ADP-forming) (SUCOAS), EC 6.2.1.5
   ATP + CoA + Succinate <=> ADP + Phosphate + Succinyl-CoA  (cytosol)
   Genes: (k141_51_182 and k141_51_183) or (k141_51_182 and k141_67_125)
   Rhea 17661, 17662; KEGG R00405; MetaNetX MNXR104635

3. Fumarate reductase (FRD2)
   Fumarate + Menaquinol 8 => Menaquinone 8 + Succinate  (cytosol)
   Genes: k141_108_12 or k141_76_76 or (k141_108_12 and k141_108_13) or (k141_108_13 and k141_76_76)
   Rhea 29215, 29216; MetaNetX MNXR99637

4. Fumarate reductase (FRD3), EC 1.3.99.1
   2-Demethylmenaquinol 8 + Fumarate => 2-Demethylmenaquinone 8 + Succinate  (cytosol)
   Genes: k141_108_12 or k141_76_76 or (k141_108_12 and k141_108_13) or (k141_108_13 and k141_76_76)
   MetaNetX MNXR99639

5. Malate dehydrogenase (MDH), EC 1.1.1.299, 1.1.1.37
   L-Malate + NAD+ <=> H+ + NADH + Oxaloacetate  (cytosol)
   Genes: k141_142_20 or k141_59_2
   Rhea 21432, 21433; KEGG R00342; MetaNetX MNXR101439

6. Citrate synthase (CS), EC 2.3.3.1, 2.3.3.16, 2.3.3.3
   Acetyl-CoA + H2O + Oxaloacetate => Citrate + CoA + H+  (cytosol)
   Genes: k141_75_18 or k141_84_69
   Rhea 16845, 16846; KEGG R00351; MetaNetX MNXR96920

7. Aconitate hydratase (ACONT), EC 4.2.1.3
   Citrate <=> Isocitrate  (cytosol)
   Genes: k141_112_19 or k141_127_31 or k141_162_49 or (k141_58_20 and k141_58_21)
   Rhea 10336, 10337; KEGG R01324; MetaNetX MNXR95384

8. Aconitase (half-reaction B, Isocitrate hydro-lyase) (ACONTb), EC 4.2.1.3
   Cis-Aconitate + H2O <=> Isocitrate  (cytosol)
   Genes: k141_112_19 or k141_127_31 or k141_162_49
   Rhea 22144, 22145; KEGG R01900; MetaNetX MNXR95387

9. Isocitrate dehydrogenase (NADP) (ICDHyr), EC 1.1.1.42
   Isocitrate + NADP+ <=> 2-Oxoglutarate + CO2 + NADPH  (cytosol)
   Genes: k141_51_104 or k141_67_93 or k141_7_21
   Rhea 19629, 19630; KEGG R00267; MetaNetX MNXR100781

10. 2-Oxogluterate dehydrogenase (AKGDH), EC 1.2.1.52, 1.2.4.2, 1.8.1.4, 2.3.1.61
   2-Oxoglutarate + CoA + NAD+ => CO2 + NADH + Succinyl-CoA  (cytosol)
   Genes: k141_79_23 or k141_82_57
   Rhea 27786, 27787; KEGG R08549; MetaNetX MNXR95655

11. 2 oxoglutarate decarboxylase (OXGDC), EC 4.1.1.71
   2-Oxoglutarate + H+ => CO2 + Succinic semialdehyde  (cytosol)
   Genes: k141_147_4
   Rhea 10524, 10525; KEGG R00272; MetaNetX MNXR102243

12. Aconitase (half-reaction A, Citrate hydro-lyase) (ACONTa), EC 4.2.1.3
   Citrate <=> Cis-Aconitate + H2O  (cytosol)
   Genes: k141_112_19 or k141_127_31 or k141_162_49
   Rhea 10228, 10229; KEGG R01325; MetaNetX MNXR95386

13. Succinate dehydrogenase (SUCD1), EC 1.3.5.1
   FADH2 + Fumarate => FAD + Succinate  (cytosol)
   Genes: k141_76_76 or k141_7_26 or (k141_108_12 and k141_108_13) or (k141_108_13 and k141_76_76)
   Rhea 30343, 30344; KEGG R00408; MetaNetX MNXR99636